ecYeastGEM_Std (SysBioChalmers/workshops): Gluconeogenesis
Organism: Saccharomyces cerevisiae S288C
204 reactions and 60 genes.

- 3-methyl-2-oxobutanoate + H+ → pmet_r_0062 in the cytoplasm. 3-methyl-2-oxobutanoate decarboxylase (arm), encoded by PDC6 [YGR087C] or PDC1 [YLR044C] or PDC5 [YLR134W].
- pmet_r_0062 + 4.4803e-06 prot_P26263 → CO2 + isobutyraldehyde in the cytoplasm. 3-methyl-2-oxobutanoate decarboxylase (No1), encoded by PDC6 [YGR087C].
- H+ + isobutyraldehyde + NADH → pmet_r_0182 in the cytoplasm. aldehyde dehydrogenase (isobutyl alcohol, NAD) (arm), encoded by ADH5 [YBR145W] or SFA1 [YDL168W] or ADH1 [YOL086C].
- 3.1281e-05 prot_P38113 + pmet_r_0182 → isobutanol + NAD in the cytoplasm. aldehyde dehydrogenase (isobutyl alcohol, NAD) (No1), encoded by ADH5 [YBR145W].
- 8.0515e-06 prot_P32771 + pmet_r_0182 → isobutanol + NAD in the cytoplasm. aldehyde dehydrogenase (isobutyl alcohol, NAD) (No2), encoded by SFA1 [YDL168W].
- 3.0864e-07 prot_P00330 + pmet_r_0182 → isobutanol + NAD in the cytoplasm. aldehyde dehydrogenase (isobutyl alcohol, NAD) (No3), encoded by ADH1 [YOL086C].
- H+ + isobutyraldehyde + NADPH → pmet_r_0184 in the cytoplasm. aldehyde dehydrogenase (isobutyl alcohol, NADP) (arm), encoded by ADH7 [YCR105W] or ADH6 [YMR318C].
- 4.2735e-05 prot_P25377 + pmet_r_0184 → isobutanol + NADP(+) in the cytoplasm. aldehyde dehydrogenase (isobutyl alcohol, NADP) (No1), encoded by ADH7 [YCR105W].
- acetaldehyde + H2O + NADP(+) + 1.2626e-05 prot_P54115 → acetate + 2 H+ + NADPH in the cytoplasm. aldehyde dehydrogenase (acetaldehyde, NADP) (No1), encoded by ALD6 [YPL061W].
- acetate + ATP + CoA → pmet_r_0112 in the cytoplasm. acetyl-CoA synthetase (arm), encoded by ACS1 [YAL054C] or ACS2 [YLR153C].
- pmet_r_0112 + 4.4516e-06 prot_Q01574 → acetyl-CoA + AMP + diphosphate in the cytoplasm. acetyl-CoA synthetase (No1), encoded by ACS1 [YAL054C].
- pmet_r_0112 + 4.4516e-06 prot_P52910 → acetyl-CoA + AMP + diphosphate in the cytoplasm. acetyl-CoA synthetase (No2), encoded by ACS2 [YLR153C].
- H2O + indol-3-ylacetaldehyde + NADP(+) + 1.2626e-05 prot_P54115 → 2 H+ + indole-3-acetate + NADPH in the cytoplasm. aldehyde dehydrogenase (indole-3-acetaldehyde, NADP) (No1), encoded by ALD6 [YPL061W].
- 3.0864e-07 prot_Q04894 + pmet_r_0184 → isobutanol + NADP(+) in the cytoplasm. aldehyde dehydrogenase (isobutyl alcohol, NADP) (No2), encoded by ADH6 [YMR318C].
- pmet_r_0062 + 4.4803e-06 prot_P06169 → CO2 + isobutyraldehyde in the cytoplasm. 3-methyl-2-oxobutanoate decarboxylase (No2), encoded by PDC1 [YLR044C].
- pmet_r_0062 + 4.4803e-06 prot_P16467 → CO2 + isobutyraldehyde in the cytoplasm. 3-methyl-2-oxobutanoate decarboxylase (No3), encoded by PDC5 [YLR134W].
- (S)-3-methyl-2-oxopentanoate + H+ → pmet_r_0064 in the cytoplasm. 3-methyl-2-oxopentanoate decarboxylase (arm), encoded by THI3 [YDL080C] or PDC6 [YGR087C] or PDC1 [YLR044C] or PDC5 [YLR134W].
- pmet_r_0064 + 0.001462 prot_Q07471 → 2-methylbutanal + CO2 in the cytoplasm. 3-methyl-2-oxopentanoate decarboxylase (No1), encoded by THI3 [YDL080C].
- 2-methylbutanal + H+ + NADH → pmet_r_0166 in the cytoplasm. aldehyde dehydrogenase (2-methylbutanol, NAD) (arm), encoded by ADH5 [YBR145W] or SFA1 [YDL168W] or ADH1 [YOL086C].
- pmet_r_0166 + 3.1281e-05 prot_P38113 → 2-methylbutanol + NAD in the cytoplasm. aldehyde dehydrogenase (2-methylbutanol, NAD) (No1), encoded by ADH5 [YBR145W].
- pmet_r_0166 + 8.0515e-06 prot_P32771 → 2-methylbutanol + NAD in the cytoplasm. aldehyde dehydrogenase (2-methylbutanol, NAD) (No2), encoded by SFA1 [YDL168W].
- pmet_r_0166 + 3.0864e-07 prot_P00330 → 2-methylbutanol + NAD in the cytoplasm. aldehyde dehydrogenase (2-methylbutanol, NAD) (No3), encoded by ADH1 [YOL086C].
- 2-methylbutanal + H+ + NADPH → pmet_r_0168 in the cytoplasm. aldehyde dehydrogenase (2-methylbutanol, NADP) (arm), encoded by ADH7 [YCR105W] or YPR1 [YDR368W] or ADH6 [YMR318C].
- pmet_r_0168 + 4.2735e-05 prot_P25377 → 2-methylbutanol + NADP(+) in the cytoplasm. aldehyde dehydrogenase (2-methylbutanol, NADP) (No1), encoded by ADH7 [YCR105W].
- 2.3641e-06 prot_Q12458 + pmet_r_0168 → 2-methylbutanol + NADP(+) in the cytoplasm. aldehyde dehydrogenase (2-methylbutanol, NADP) (No2), encoded by YPR1 [YDR368W].
- pmet_r_0168 + 3.0864e-07 prot_Q04894 → 2-methylbutanol + NADP(+) in the cytoplasm. aldehyde dehydrogenase (2-methylbutanol, NADP) (No3), encoded by ADH6 [YMR318C].
- 4.4803e-06 prot_P26263 + pmet_r_0064 → 2-methylbutanal + CO2 in the cytoplasm. 3-methyl-2-oxopentanoate decarboxylase (No2), encoded by PDC6 [YGR087C].
- 4.4803e-06 prot_P06169 + pmet_r_0064 → 2-methylbutanal + CO2 in the cytoplasm. 3-methyl-2-oxopentanoate decarboxylase (No3), encoded by PDC1 [YLR044C].
- 4.4803e-06 prot_P16467 + pmet_r_0064 → 2-methylbutanal + CO2 in the cytoplasm. 3-methyl-2-oxopentanoate decarboxylase (No4), encoded by PDC5 [YLR134W].
- 4-methyl-2-oxopentanoate + H+ + 3.268e-05 prot_Q07471 → 3-methylbutanal + CO2 in the cytoplasm. 4-methyl-2-oxopentanoate decarboxylase (No1), encoded by THI3 [YDL080C].
- 3-methylbutanal + H+ + NADH → pmet_r_0179 in the cytoplasm. aldehyde dehydrogenase (isoamyl alcohol, NAD) (arm), encoded by ADH5 [YBR145W] or SFA1 [YDL168W] or ADH1 [YOL086C].
- 3.1281e-05 prot_P38113 + pmet_r_0179 → isoamylol + NAD in the cytoplasm. aldehyde dehydrogenase (isoamyl alcohol, NAD) (No1), encoded by ADH5 [YBR145W].
- 8.0515e-06 prot_P32771 + pmet_r_0179 → isoamylol + NAD in the cytoplasm. aldehyde dehydrogenase (isoamyl alcohol, NAD) (No2), encoded by SFA1 [YDL168W].
- 3.0864e-07 prot_P00330 + pmet_r_0179 → isoamylol + NAD in the cytoplasm. aldehyde dehydrogenase (isoamyl alcohol, NAD) (No3), encoded by ADH1 [YOL086C].
- 3-methylbutanal + H+ + NADPH → pmet_r_0181 in the cytoplasm. aldehyde dehydrogenase (isoamyl alcohol, NADP) (arm), encoded by ADH7 [YCR105W] or ADH6 [YMR318C].
- 2.8993e-08 prot_P25377 + pmet_r_0181 → isoamylol + NADP(+) in the cytoplasm. aldehyde dehydrogenase (isoamyl alcohol, NADP) (No1), encoded by ADH7 [YCR105W].
- 3.0864e-07 prot_Q04894 + pmet_r_0181 → isoamylol + NADP(+) in the cytoplasm. aldehyde dehydrogenase (isoamyl alcohol, NADP) (No2), encoded by ADH6 [YMR318C].
- acetate [nucleus] + ATP [nucleus] + CoA [nucleus] + 4.4516e-06 prot_P52910 [cytoplasm] → acetyl-CoA [nucleus] + AMP [nucleus] + diphosphate [nucleus]. acetyl-CoA synthetase nuclear (No1), encoded by ACS2 [YLR153C].
- acetaldehyde + H+ + NADH → pmet_r_0165 in the mitochondrion. mitochondrial alcohol dehydrogenase (arm), encoded by ADH4 [YGL256W] or ADH3 [YMR083W].
- pmet_r_0165 [mitochondrion] + 3.0864e-07 prot_P10127 [cytoplasm] → ethanol [mitochondrion] + NAD [mitochondrion]. mitochondrial alcohol dehydrogenase (No1), encoded by ADH4 [YGL256W].
- pmet_r_0165 [mitochondrion] + 9.8155e-07 prot_P07246 [cytoplasm] → ethanol [mitochondrion] + NAD [mitochondrion]. mitochondrial alcohol dehydrogenase (No2), encoded by ADH3 [YMR083W].
- 2-methylbutanal + H+ + NADH → pmet_r_0167 in the mitochondrion. aldehyde dehydrogenase (2-methylbutanol, NAD) (arm), encoded by ADH4 [YGL256W] or ADH3 [YMR083W].
- 3.0864e-07 prot_P10127 [cytoplasm] + pmet_r_0167 [mitochondrion] → 2-methylbutanol [mitochondrion] + NAD [mitochondrion]. aldehyde dehydrogenase (2-methylbutanol, NAD) (No1), encoded by ADH4 [YGL256W].
- 3.1281e-05 prot_P07246 [cytoplasm] + pmet_r_0167 [mitochondrion] → 2-methylbutanol [mitochondrion] + NAD [mitochondrion]. aldehyde dehydrogenase (2-methylbutanol, NAD) (No2), encoded by ADH3 [YMR083W].
- H+ + NADH + phenylacetaldehyde → pmet_r_0169 in the cytoplasm. aldehyde dehydrogenase (2-phenylethanol, NAD) (arm), encoded by ADH5 [YBR145W] or SFA1 [YDL168W] or ADH1 [YOL086C].
- 3.1281e-05 prot_P38113 + pmet_r_0169 → 2-phenylethanol + NAD in the cytoplasm. aldehyde dehydrogenase (2-phenylethanol, NAD) (No1), encoded by ADH5 [YBR145W].
- 8.0515e-06 prot_P32771 + pmet_r_0169 → 2-phenylethanol + NAD in the cytoplasm. aldehyde dehydrogenase (2-phenylethanol, NAD) (No2), encoded by SFA1 [YDL168W].
- 3.0864e-07 prot_P00330 + pmet_r_0169 → 2-phenylethanol + NAD in the cytoplasm. aldehyde dehydrogenase (2-phenylethanol, NAD) (No3), encoded by ADH1 [YOL086C].
- H+ + NADH + phenylacetaldehyde → pmet_r_0170 in the mitochondrion. aldehyde dehydrogenase (2-phenylethanol, NAD) (arm), encoded by ADH4 [YGL256W] or ADH3 [YMR083W].
- 3.0864e-07 prot_P10127 [cytoplasm] + pmet_r_0170 [mitochondrion] → 2-phenylethanol [mitochondrion] + NAD [mitochondrion]. aldehyde dehydrogenase (2-phenylethanol, NAD) (No1), encoded by ADH4 [YGL256W].
- 3.1281e-05 prot_P07246 [cytoplasm] + pmet_r_0170 [mitochondrion] → 2-phenylethanol [mitochondrion] + NAD [mitochondrion]. aldehyde dehydrogenase (2-phenylethanol, NAD) (No2), encoded by ADH3 [YMR083W].
- H+ + NADPH + phenylacetaldehyde → pmet_r_0171 in the cytoplasm. aldehyde dehydrogenase (2-phenylethanol, NADP) (arm), encoded by ADH7 [YCR105W] or ADH6 [YMR318C].
- 4.2735e-05 prot_P25377 + pmet_r_0171 → 2-phenylethanol + NADP(+) in the cytoplasm. aldehyde dehydrogenase (2-phenylethanol, NADP) (No1), encoded by ADH7 [YCR105W].
- 3.0864e-07 prot_Q04894 + pmet_r_0171 → 2-phenylethanol + NADP(+) in the cytoplasm. aldehyde dehydrogenase (2-phenylethanol, NADP) (No2), encoded by ADH6 [YMR318C].
- 3-aminopropanal + H2O + NAD → pmet_r_0172 in the cytoplasm. aldehyde dehydrogenase (3-aminopropanal, NAD) (arm), encoded by HFD1 [YMR110C] or ALD3 [YMR169C] or ALD2 [YMR170C].
- pmet_r_0172 + 4.1152e-06 prot_Q04458 → beta-alanine + 2 H+ + NADH in the cytoplasm. aldehyde dehydrogenase (3-aminopropanal, NAD) (No1), encoded by HFD1 [YMR110C].
- pmet_r_0172 + 4.1152e-06 prot_P54114 → beta-alanine + 2 H+ + NADH in the cytoplasm. aldehyde dehydrogenase (3-aminopropanal, NAD) (No2), encoded by ALD3 [YMR169C].
- pmet_r_0172 + 8.7627e-06 prot_P47771 → beta-alanine + 2 H+ + NADH in the cytoplasm. aldehyde dehydrogenase (3-aminopropanal, NAD) (No3), encoded by ALD2 [YMR170C].
- acetaldehyde [mitochondrion] + H2O [mitochondrion] + NAD [mitochondrion] + 7.7375e-06 prot_P46367 [cytoplasm] → acetate [mitochondrion] + 2 H+ [mitochondrion] + NADH [mitochondrion]. aldehyde dehydrogenase (acetylaldehyde, NAD) (No1), encoded by ALD4 [YOR374W].
- acetate [mitochondrion] + ATP [mitochondrion] + CoA [mitochondrion] + 4.4516e-06 prot_Q01574 [cytoplasm] → acetyl-CoA [mitochondrion] + AMP [mitochondrion] + diphosphate [mitochondrion]. acetyl-CoA synthetase (No1), encoded by ACS1 [YAL054C].
- acetaldehyde + H2O + NADP(+) → pmet_r_0175 in the mitochondrion. aldehyde dehydrogenase (acetylaldehyde, NADP) (arm), encoded by ALD5 [YER073W] or ALD4 [YOR374W].
- pmet_r_0175 [mitochondrion] + 7.7375e-06 prot_P40047 [cytoplasm] → acetate [mitochondrion] + 2 H+ [mitochondrion] + NADPH [mitochondrion]. aldehyde dehydrogenase (acetylaldehyde, NADP) (No1), encoded by ALD5 [YER073W].
- 7.7375e-06 prot_P46367 [cytoplasm] + pmet_r_0175 [mitochondrion] → acetate [mitochondrion] + 2 H+ [mitochondrion] + NADPH [mitochondrion]. aldehyde dehydrogenase (acetylaldehyde, NADP) (No2), encoded by ALD4 [YOR374W].
- H2O [mitochondrion] + indol-3-ylacetaldehyde [mitochondrion] + NAD [mitochondrion] + 3.9085e-06 prot_P46367 [cytoplasm] → 2 H+ [mitochondrion] + indole-3-acetate [mitochondrion] + NADH [mitochondrion]. aldehyde dehydrogenase (indole-3-acetaldehyde, NAD) (No1), encoded by ALD4 [YOR374W].
- H2O + indol-3-ylacetaldehyde + NADP(+) → pmet_r_0178 in the mitochondrion. aldehyde dehydrogenase (indole-3-acetaldehyde, NADP) (arm), encoded by ALD5 [YER073W] or ALD4 [YOR374W].
- 3.9085e-06 prot_P40047 [cytoplasm] + pmet_r_0178 [mitochondrion] → 2 H+ [mitochondrion] + indole-3-acetate [mitochondrion] + NADPH [mitochondrion]. aldehyde dehydrogenase (indole-3-acetaldehyde, NADP) (No1), encoded by ALD5 [YER073W].
- 3.9085e-06 prot_P46367 [cytoplasm] + pmet_r_0178 [mitochondrion] → 2 H+ [mitochondrion] + indole-3-acetate [mitochondrion] + NADPH [mitochondrion]. aldehyde dehydrogenase (indole-3-acetaldehyde, NADP) (No2), encoded by ALD4 [YOR374W].
- 3-methylbutanal + H+ + NADH → pmet_r_0180 in the mitochondrion. aldehyde dehydrogenase (isoamyl alcohol, NAD) (arm), encoded by ADH4 [YGL256W] or ADH3 [YMR083W].
- 3.0864e-07 prot_P10127 [cytoplasm] + pmet_r_0180 [mitochondrion] → isoamylol [mitochondrion] + NAD [mitochondrion]. aldehyde dehydrogenase (isoamyl alcohol, NAD) (No1), encoded by ADH4 [YGL256W].
- 3.1281e-05 prot_P07246 [cytoplasm] + pmet_r_0180 [mitochondrion] → isoamylol [mitochondrion] + NAD [mitochondrion]. aldehyde dehydrogenase (isoamyl alcohol, NAD) (No2), encoded by ADH3 [YMR083W].
- H+ + isobutyraldehyde + NADH → pmet_r_0183 in the mitochondrion. aldehyde dehydrogenase (isobutyl alcohol, NAD) (arm), encoded by ADH4 [YGL256W] or ADH3 [YMR083W].
- 3.0864e-07 prot_P10127 [cytoplasm] + pmet_r_0183 [mitochondrion] → isobutanol [mitochondrion] + NAD [mitochondrion]. aldehyde dehydrogenase (isobutyl alcohol, NAD) (No1), encoded by ADH4 [YGL256W].
- 3.1281e-05 prot_P07246 [cytoplasm] + pmet_r_0183 [mitochondrion] → isobutanol [mitochondrion] + NAD [mitochondrion]. aldehyde dehydrogenase (isobutyl alcohol, NAD) (No2), encoded by ADH3 [YMR083W].
- H2O + NAD + phenylacetaldehyde → pmet_r_0185 in the cytoplasm. aldehyde dehydrogenase (phenylacetaldehyde, NAD) (arm), encoded by ALD3 [YMR169C] or ALD2 [YMR170C].
- 5.5556e-06 prot_P54114 + pmet_r_0185 → 2 H+ + NADH + phenylacetic acid in the cytoplasm. aldehyde dehydrogenase (phenylacetaldehyde, NAD) (No1), encoded by ALD3 [YMR169C].
- 8.7627e-06 prot_P47771 + pmet_r_0185 → 2 H+ + NADH + phenylacetic acid in the cytoplasm. aldehyde dehydrogenase (phenylacetaldehyde, NAD) (No2), encoded by ALD2 [YMR170C].
- H+ + indol-3-ylacetaldehyde + NADH → pmet_r_0187 in the mitochondrion. aldehyde dehydrogenase (tryptophol, NAD) (arm), encoded by ADH4 [YGL256W] or ADH3 [YMR083W].
- 3.0864e-07 prot_P10127 [cytoplasm] + pmet_r_0187 [mitochondrion] → NAD [mitochondrion] + tryptophol [mitochondrion]. aldehyde dehydrogenase (tryptophol, NAD) (No1), encoded by ADH4 [YGL256W].
- 3.1281e-05 prot_P07246 [cytoplasm] + pmet_r_0187 [mitochondrion] → NAD [mitochondrion] + tryptophol [mitochondrion]. aldehyde dehydrogenase (tryptophol, NAD) (No2), encoded by ADH3 [YMR083W].
- 4-aminobutanal [mitochondrion] + H2O [mitochondrion] + NAD [mitochondrion] + 3.9085e-06 prot_P46367 [cytoplasm] → gamma-aminobutyrate [mitochondrion] + 2 H+ [mitochondrion] + NADH [mitochondrion]. Aminobutyraldehyde dehydrogenase (No1), encoded by ALD4 [YOR374W].
- formaldehyde + glutathione + NAD + 0.00021701 prot_P32771 → H+ + NADH + S-formylglutathione in the cytoplasm. formaldehyde dehydrogenase (No1), encoded by SFA1 [YDL168W].
- L-glycine [mitochondrion] + NAD [mitochondrion] + THF [mitochondrion] + 1.6898e-07 prot_P09624 [cytoplasm] + 1.6898e-07 prot_P39726 [cytoplasm] + 1.6898e-07 prot_P48015 [cytoplasm] + 1.6898e-07 prot_P49095 [cytoplasm] → 5,10-methylenetetrahydrofolate [mitochondrion] + ammonium [mitochondrion] + CO2 [mitochondrion] + NADH [mitochondrion]. glycine cleavage system (No1), encoded by GCV3 [YAL044C] and GCV1 [YDR019C] and LPD1 [YFL018C] and GCV2 [YMR189W].
- ATP + D-fructose → pmet_r_0533 in the cytoplasm. hexokinase (D-fructose:ATP) (arm), encoded by NGK1 [YLR446W] or HXK1 [YFR053C] or HXK2 [YGL253W].
- pmet_r_0533 + 4.4587e-06 prot_Q06204 → ADP + D-fructose 6-phosphate + H+ in the cytoplasm. hexokinase (D-fructose:ATP) (No1), encoded by NGK1 [YLR446W].
- ATP + D-fructose 6-phosphate → pmet_r_0886 in the cytoplasm. phosphofructokinase (arm), encoded by PFK2 [YMR205C] or (PFK1 [YGR240C] and PFK2 [YMR205C]).
- pmet_r_0886 + 7.7809e-07 prot_P16862 → ADP + D-fructose 1,6-bisphosphate + H+ in the cytoplasm. phosphofructokinase (No1), encoded by PFK2 [YMR205C].
- D-fructose 1,6-bisphosphate + H2O + 3.9853e-06 prot_P09201 → D-fructose 6-phosphate + phosphate in the cytoplasm. fructose-bisphosphatase (No1), encoded by FBP1 [YLR377C].
- D-fructose 6-phosphate + 4.0552e-07 prot_P12709 → D-glucose 6-phosphate in the cytoplasm. glucose-6-phosphate isomerase (reversible) (No1), encoded by PGI1 [YBR196C].
- D-glucose 6-phosphate + 4.0552e-07 prot_P12709 → D-fructose 6-phosphate in the cytoplasm. glucose-6-phosphate isomerase (No1), encoded by PGI1 [YBR196C].
- D-glucose 6-phosphate → pmet_r_0888 in the cytoplasm. phosphoglucomutase (arm), encoded by PGM2 [YMR105C] or PGM1 [YKL127W].
- pmet_r_0888 + 1.292e-06 prot_P37012 → D-glucose 1-phosphate in the cytoplasm. phosphoglucomutase (No1), encoded by PGM2 [YMR105C].
- D-glucose 1-phosphate → pmet_r_0888_REV in the cytoplasm. phosphoglucomutase (reversible) (arm), encoded by PGM2 [YMR105C] or PGM1 [YKL127W].
- 1.292e-06 prot_P37012 + pmet_r_0888_REV → D-glucose 6-phosphate in the cytoplasm. phosphoglucomutase (reversible) (No1), encoded by PGM2 [YMR105C].
- 1.292e-06 prot_P33401 + pmet_r_0888_REV → D-glucose 6-phosphate in the cytoplasm. phosphoglucomutase (reversible) (No2), encoded by PGM1 [YKL127W].
- pmet_r_0888 + 1.292e-06 prot_P33401 → D-glucose 1-phosphate in the cytoplasm. phosphoglucomutase (No2), encoded by PGM1 [YKL127W].
- D-fructose 1,6-bisphosphate + 8.547e-06 prot_P14540 → dihydroxyacetone phosphate + glyceraldehyde 3-phosphate in the cytoplasm. fructose-bisphosphate aldolase (No1), encoded by FBA1 [YKL060C].
- dihydroxyacetone phosphate + 3.2067e-08 prot_P00942 → glyceraldehyde 3-phosphate in the cytoplasm. triose-phosphate isomerase (No1), encoded by TPI1 [YDR050C].
- glyceraldehyde 3-phosphate + NAD + phosphate → pmet_r_0486 in the cytoplasm. glyceraldehyde-3-phosphate dehydrogenase (arm), encoded by TDH3 [YGR192C] or TDH1 [YJL052W] or TDH2 [YJR009C].
- pmet_r_0486 + 3.0525e-05 prot_P00359 → 1,3-bisphospho-D-glycerate + H+ + NADH in the cytoplasm. glyceraldehyde-3-phosphate dehydrogenase (No1), encoded by TDH3 [YGR192C].
- 1,3-bisphospho-D-glycerate + 4.8225e-07 prot_P00950 → 2,3-bisphospho-D-glyceric acid + H+ in the cytoplasm. diphosphoglyceromutase (No1), encoded by GPM1 [YKL152C].
- 2,3-bisphospho-D-glyceric acid + H+ + 4.8225e-07 prot_P00950 → 1,3-bisphospho-D-glycerate in the cytoplasm. diphosphoglyceromutase (reversible) (No1), encoded by GPM1 [YKL152C].
- 1,3-bisphospho-D-glycerate + ADP + 5.1757e-07 prot_P00560 → 3-phosphonato-D-glycerate(3-) + ATP in the cytoplasm. phosphoglycerate kinase (No1), encoded by PGK1 [YCR012W].
- 3-phosphonato-D-glycerate(3-) → pmet_r_0893 in the cytoplasm. phosphoglycerate mutase (arm), encoded by YOR283W or GPM1 [YKL152C].
- pmet_r_0893 + 3.3347e-07 prot_Q12040 → 2-phospho-D-glyceric acid in the cytoplasm. phosphoglycerate mutase (No1), encoded by YOR283W.
- 2-phospho-D-glyceric acid → pmet_r_0366 in the cytoplasm. enolase (arm), encoded by ERR2 [YPL281C] or ENO1 [YGR254W] or ENO2 [YHR174W] or ERR3 [YMR323W] or ERR1 [YOR393W].
- pmet_r_0366 + 1.2077e-06 prot_P0CX11 → H2O + phosphoenolpyruvate in the cytoplasm. enolase (No1), encoded by ERR2 [YPL281C].
- ADP + H+ + phosphoenolpyruvate → pmet_r_0962 in the cytoplasm. pyruvate kinase (arm), encoded by CDC19 [YAL038W] or PYK2 [YOR347C].
- pmet_r_0962 + 1.1973e-06 prot_P00549 → ATP + pyruvate in the cytoplasm. pyruvate kinase (No1), encoded by CDC19 [YAL038W].
- H+ + pyruvate → pmet_r_0959 in the cytoplasm. pyruvate decarboxylase (arm), encoded by PDC6 [YGR087C] or PDC1 [YLR044C] or PDC5 [YLR134W].
- 4.4803e-06 prot_P26263 + pmet_r_0959 → acetaldehyde + CO2 in the cytoplasm. pyruvate decarboxylase (No1), encoded by PDC6 [YGR087C].
- 2 acetaldehyde → pmet_r_0095 in the cytoplasm. acetaldehyde condensation (arm), encoded by PDC6 [YGR087C] or PDC1 [YLR044C] or PDC5 [YLR134W].
- 4.4803e-06 prot_P26263 + pmet_r_0095 → (R)-acetoin in the cytoplasm. acetaldehyde condensation (No1), encoded by PDC6 [YGR087C].
- 4.4803e-06 prot_P06169 + pmet_r_0095 → (R)-acetoin in the cytoplasm. acetaldehyde condensation (No2), encoded by PDC1 [YLR044C].
- 4.4803e-06 prot_P16467 + pmet_r_0095 → (R)-acetoin in the cytoplasm. acetaldehyde condensation (No3), encoded by PDC5 [YLR134W].
- acetaldehyde + H+ + pyruvate → pmet_r_0960 in the cytoplasm. pyruvate decarboxylase (acetoin-forming) (arm), encoded by PDC6 [YGR087C] or PDC1 [YLR044C] or PDC5 [YLR134W].
- 4.4803e-06 prot_P26263 + pmet_r_0960 → (R)-acetoin + CO2 in the cytoplasm. pyruvate decarboxylase (acetoin-forming) (No1), encoded by PDC6 [YGR087C].
- 1.91571e-06 prot_P06169 + pmet_r_0960 → (R)-acetoin + CO2 in the cytoplasm. pyruvate decarboxylase (acetoin-forming) (No2), encoded by PDC1 [YLR044C].
- 4.4803e-06 prot_P16467 + pmet_r_0960 → (R)-acetoin + CO2 in the cytoplasm. pyruvate decarboxylase (acetoin-forming) (No3), encoded by PDC5 [YLR134W].
- acetaldehyde + H+ + NADH → pmet_r_2115 in the cytoplasm. alcohol dehydrogenase, (acetaldehyde to ethanol) (arm), encoded by ADH5 [YBR145W] or ADH1 [YOL086C].
- 9.8155e-07 prot_P38113 + pmet_r_2115 → ethanol + NAD in the cytoplasm. alcohol dehydrogenase, (acetaldehyde to ethanol) (No1), encoded by ADH5 [YBR145W].
- ethanol + NAD + 1.9425e-06 prot_P00331 → acetaldehyde + H+ + NADH in the cytoplasm. alcohol dehydrogenase (ethanol to acetaldehyde) (No1), encoded by ADH2 [YMR303C].
- acetaldehyde + H2O + NAD → pmet_r_2116 in the cytoplasm. acetaldehyde dehydrogenase (arm), encoded by HFD1 [YMR110C] or ALD2 [YMR170C] or ALD5 [YER073W] or ALD4 [YOR374W].
- 1.41e-05 prot_Q04458 + pmet_r_2116 → acetate + H+ + NADH in the cytoplasm. acetaldehyde dehydrogenase (No1), encoded by HFD1 [YMR110C].
- 8.7627e-06 prot_P47771 + pmet_r_2116 → acetate + H+ + NADH in the cytoplasm. acetaldehyde dehydrogenase (No2), encoded by ALD2 [YMR170C].
- 7.7375e-06 prot_P40047 + pmet_r_2116 → acetate + H+ + NADH in the cytoplasm. acetaldehyde dehydrogenase (No3), encoded by ALD5 [YER073W].
- 7.7375e-06 prot_P46367 + pmet_r_2116 → acetate + H+ + NADH in the cytoplasm. acetaldehyde dehydrogenase (No4), encoded by ALD4 [YOR374W].
- 3.0864e-07 prot_P00330 + pmet_r_2115 → ethanol + NAD in the cytoplasm. alcohol dehydrogenase, (acetaldehyde to ethanol) (No2), encoded by ADH1 [YOL086C].
- 1.91571e-06 prot_P06169 + pmet_r_0959 → acetaldehyde + CO2 in the cytoplasm. pyruvate decarboxylase (No2), encoded by PDC1 [YLR044C].
- 4.4803e-06 prot_P16467 + pmet_r_0959 → acetaldehyde + CO2 in the cytoplasm. pyruvate decarboxylase (No3), encoded by PDC5 [YLR134W].
- pmet_r_0962 + 1.1973e-06 prot_P52489 → ATP + pyruvate in the cytoplasm. pyruvate kinase (No2), encoded by PYK2 [YOR347C].
- H2O + phosphoenolpyruvate → pmet_r_0366_REV in the cytoplasm. enolase (reversible) (arm), encoded by ERR2 [YPL281C] or ENO1 [YGR254W] or ENO2 [YHR174W] or ERR3 [YMR323W] or ERR1 [YOR393W].
- 8.1531e-06 prot_P0CX11 + pmet_r_0366_REV → 2-phospho-D-glyceric acid in the cytoplasm. enolase (reversible) (No1), encoded by ERR2 [YPL281C].
- 2-phospho-D-glyceric acid → pmet_r_0893_REV in the cytoplasm. phosphoglycerate mutase (reversible) (arm), encoded by YOR283W or GPM1 [YKL152C].
- 3.3347e-07 prot_Q12040 + pmet_r_0893_REV → 3-phosphonato-D-glycerate(3-) in the cytoplasm. phosphoglycerate mutase (reversible) (No1), encoded by YOR283W.
- 3-phosphonato-D-glycerate(3-) + ATP + 5.1757e-07 prot_P00560 → 1,3-bisphospho-D-glycerate + ADP in the cytoplasm. phosphoglycerate kinase (reversible) (No1), encoded by PGK1 [YCR012W].
- 1,3-bisphospho-D-glycerate + H+ + NADH → pmet_r_0486_REV in the cytoplasm. glyceraldehyde-3-phosphate dehydrogenase (reversible) (arm), encoded by TDH3 [YGR192C] or TDH1 [YJL052W] or TDH2 [YJR009C].
- 3.0525e-05 prot_P00359 + pmet_r_0486_REV → glyceraldehyde 3-phosphate + NAD + phosphate in the cytoplasm. glyceraldehyde-3-phosphate dehydrogenase (reversible) (No1), encoded by TDH3 [YGR192C].
- dihydroxyacetone phosphate + glyceraldehyde 3-phosphate + 8.547e-06 prot_P14540 → D-fructose 1,6-bisphosphate in the cytoplasm. fructose-bisphosphate aldolase (reversible) (No1), encoded by FBA1 [YKL060C].
- glyceraldehyde 3-phosphate + 3.2067e-08 prot_P00942 → dihydroxyacetone phosphate in the cytoplasm. triose-phosphate isomerase (reversible) (No1), encoded by TPI1 [YDR050C].
- D-glyceraldehyde + dihydroxyacetone phosphate → D-fructose 1-phosphate in the cytoplasm. D-fructose 1-phosphate D-glyceraldehyde-3-phosphate-lyase (reversible) (No1), encoded by FBA1 [YKL060C].
- D-fructose 1-phosphate → D-glyceraldehyde + dihydroxyacetone phosphate in the cytoplasm. D-fructose 1-phosphate D-glyceraldehyde-3-phosphate-lyase (No1), encoded by FBA1 [YKL060C].
- D-erythrose 4-phosphate + dihydroxyacetone phosphate → sedoheptulose 1,7-bisphosphate in the cytoplasm. sedoheptulose 1,7-bisphosphate D-glyceraldehyde-3-phosphate-lyase (reversible) (No1), encoded by FBA1 [YKL060C].
- sedoheptulose 1,7-bisphosphate → D-erythrose 4-phosphate + dihydroxyacetone phosphate in the cytoplasm. sedoheptulose 1,7-bisphosphate D-glyceraldehyde-3-phosphate-lyase (No1), encoded by FBA1 [YKL060C].
- sedoheptulose 1,7-bisphosphate + 6.6138e-05 prot_P36136 → phosphate + sedoheptulose 7-phosphate in the cytoplasm. sedoheptulose bisphosphatase (No1), encoded by SHB17 [YKR043C].
- ATP + sedoheptulose 7-phosphate → pmet_r_0887 in the cytoplasm. phosphofructokinase (s7p) (arm), encoded by PFK2 [YMR205C] or (PFK1 [YGR240C] and PFK2 [YMR205C]).
- 7.7809e-07 prot_P16862 + pmet_r_0887 → ADP + H+ + sedoheptulose 1,7-bisphosphate in the cytoplasm. phosphofructokinase (s7p) (No1), encoded by PFK2 [YMR205C].
- 4.3268e-07 prot_P16862 + 4.3268e-07 prot_P16861 + pmet_r_0887 → ADP + H+ + sedoheptulose 1,7-bisphosphate in the cytoplasm. phosphofructokinase (s7p) (No2), encoded by PFK1 [YGR240C] and PFK2 [YMR205C].
- 9.57854e-06 prot_P00360 + pmet_r_0486_REV → glyceraldehyde 3-phosphate + NAD + phosphate in the cytoplasm. glyceraldehyde-3-phosphate dehydrogenase (reversible) (No2), encoded by TDH1 [YJL052W].
- 1.66334e-05 prot_P00358 + pmet_r_0486_REV → glyceraldehyde 3-phosphate + NAD + phosphate in the cytoplasm. glyceraldehyde-3-phosphate dehydrogenase (reversible) (No3), encoded by TDH2 [YJR009C].
- 4.8225e-07 prot_P00950 + pmet_r_0893_REV → 3-phosphonato-D-glycerate(3-) in the cytoplasm. phosphoglycerate mutase (reversible) (No2), encoded by GPM1 [YKL152C].
- 1.20773e-06 prot_P00924 + pmet_r_0366_REV → 2-phospho-D-glyceric acid in the cytoplasm. enolase (reversible) (No2), encoded by ENO1 [YGR254W].
- 3.9124e-06 prot_P00925 + pmet_r_0366_REV → 2-phospho-D-glyceric acid in the cytoplasm. enolase (reversible) (No3), encoded by ENO2 [YHR174W].
- 8.1531e-06 prot_P42222 + pmet_r_0366_REV → 2-phospho-D-glyceric acid in the cytoplasm. enolase (reversible) (No4), encoded by ERR3 [YMR323W].
- 8.1531e-06 prot_P0CX10 + pmet_r_0366_REV → 2-phospho-D-glyceric acid in the cytoplasm. enolase (reversible) (No5), encoded by ERR1 [YOR393W].
- pmet_r_0366 + 1.20773e-06 prot_P00924 → H2O + phosphoenolpyruvate in the cytoplasm. enolase (No2), encoded by ENO1 [YGR254W].
- pmet_r_0366 + 3.9124e-06 prot_P00925 → H2O + phosphoenolpyruvate in the cytoplasm. enolase (No3), encoded by ENO2 [YHR174W].
- pmet_r_0366 + 1.2077e-06 prot_P42222 → H2O + phosphoenolpyruvate in the cytoplasm. enolase (No4), encoded by ERR3 [YMR323W].
- pmet_r_0366 + 1.2077e-06 prot_P0CX10 → H2O + phosphoenolpyruvate in the cytoplasm. enolase (No5), encoded by ERR1 [YOR393W].
- 4.8225e-07 prot_P00950 + pmet_r_0893 → 2-phospho-D-glyceric acid in the cytoplasm. phosphoglycerate mutase (No2), encoded by GPM1 [YKL152C].
- pmet_r_0486 + 9.57854e-06 prot_P00360 → 1,3-bisphospho-D-glycerate + H+ + NADH in the cytoplasm. glyceraldehyde-3-phosphate dehydrogenase (No2), encoded by TDH1 [YJL052W].
- pmet_r_0486 + 1.66334e-05 prot_P00358 → 1,3-bisphospho-D-glycerate + H+ + NADH in the cytoplasm. glyceraldehyde-3-phosphate dehydrogenase (No3), encoded by TDH2 [YJR009C].
- pmet_r_0886 + 4.3268e-07 prot_P16862 + 4.3268e-07 prot_P16861 → ADP + D-fructose 1,6-bisphosphate + H+ in the cytoplasm. phosphofructokinase (No2), encoded by PFK1 [YGR240C] and PFK2 [YMR205C].
- pmet_r_0533 + 1.0138e-06 prot_P04806 → ADP + D-fructose 6-phosphate + H+ in the cytoplasm. hexokinase (D-fructose:ATP) (No2), encoded by HXK1 [YFR053C].
- pmet_r_0533 + 2.1924e-06 prot_P04807 → ADP + D-fructose 6-phosphate + H+ in the cytoplasm. hexokinase (D-fructose:ATP) (No3), encoded by HXK2 [YGL253W].
- ATP + D-glucose → pmet_r_0534 in the cytoplasm. hexokinase (D-glucose:ATP) (arm), encoded by NGK1 [YLR446W] or GLK1 [YCL040W] or HXK1 [YFR053C] or HXK2 [YGL253W].
- 0.00016633 prot_Q06204 + pmet_r_0534 → ADP + D-glucose 6-phosphate + H+ in the cytoplasm. hexokinase (D-glucose:ATP) (No1), encoded by NGK1 [YLR446W].
- pmet_r_0534 + 1.0138e-06 prot_P17709 → ADP + D-glucose 6-phosphate + H+ in the cytoplasm. hexokinase (D-glucose:ATP) (No2), encoded by GLK1 [YCL040W].
- 1.0138e-06 prot_P04806 + pmet_r_0534 → ADP + D-glucose 6-phosphate + H+ in the cytoplasm. hexokinase (D-glucose:ATP) (No3), encoded by HXK1 [YFR053C].
- 2.1924e-06 prot_P04807 + pmet_r_0534 → ADP + D-glucose 6-phosphate + H+ in the cytoplasm. hexokinase (D-glucose:ATP) (No4), encoded by HXK2 [YGL253W].
- ATP + D-mannose → pmet_r_0535 in the cytoplasm. hexokinase (D-mannose:ATP) (arm), encoded by NGK1 [YLR446W] or HXK1 [YFR053C] or HXK2 [YGL253W].
- 4.4587e-06 prot_Q06204 + pmet_r_0535 → ADP + D-mannose 6-phosphate + H+ in the cytoplasm. hexokinase (D-mannose:ATP) (No1), encoded by NGK1 [YLR446W].
- 1.0138e-06 prot_P04806 + pmet_r_0535 → ADP + D-mannose 6-phosphate + H+ in the cytoplasm. hexokinase (D-mannose:ATP) (No2), encoded by HXK1 [YFR053C].
- 2.1924e-06 prot_P04807 + pmet_r_0535 → ADP + D-mannose 6-phosphate + H+ in the cytoplasm. hexokinase (D-mannose:ATP) (No3), encoded by HXK2 [YGL253W].
- H+ + indole-3-pyruvate → pmet_r_0567 in the cytoplasm. indole-3-pyruvate decarboxylase (arm), encoded by PDC6 [YGR087C] or PDC1 [YLR044C] or PDC5 [YLR134W].
- 4.4803e-06 prot_P26263 + pmet_r_0567 → CO2 + indol-3-ylacetaldehyde in the cytoplasm. indole-3-pyruvate decarboxylase (No1), encoded by PDC6 [YGR087C].
- H+ + indol-3-ylacetaldehyde + NADH → pmet_r_0186 in the cytoplasm. aldehyde dehydrogenase (tryptophol, NAD) (arm), encoded by ADH5 [YBR145W] or SFA1 [YDL168W] or ADH1 [YOL086C].
- 3.1281e-05 prot_P38113 + pmet_r_0186 → NAD + tryptophol in the cytoplasm. aldehyde dehydrogenase (tryptophol, NAD) (No1), encoded by ADH5 [YBR145W].
- 8.0515e-06 prot_P32771 + pmet_r_0186 → NAD + tryptophol in the cytoplasm. aldehyde dehydrogenase (tryptophol, NAD) (No2), encoded by SFA1 [YDL168W].
- 3.0864e-07 prot_P00330 + pmet_r_0186 → NAD + tryptophol in the cytoplasm. aldehyde dehydrogenase (tryptophol, NAD) (No3), encoded by ADH1 [YOL086C].
- 1.91571e-06 prot_P06169 + pmet_r_0567 → CO2 + indol-3-ylacetaldehyde in the cytoplasm. indole-3-pyruvate decarboxylase (No2), encoded by PDC1 [YLR044C].
- 4.4803e-06 prot_P16467 + pmet_r_0567 → CO2 + indol-3-ylacetaldehyde in the cytoplasm. indole-3-pyruvate decarboxylase (No3), encoded by PDC5 [YLR134W].
- ATP + oxaloacetate + 4.4803e-06 prot_P10963 → ADP + CO2 + phosphoenolpyruvate in the cytoplasm. phosphoenolpyruvate carboxykinase (No1), encoded by PCK1 [YKR097W].
- CoA [mitochondrion] + NAD [mitochondrion] + pyruvate [mitochondrion] + 3.9739e-06 prot_P09624 [cytoplasm] + 3.9739e-06 prot_P12695 [cytoplasm] + 3.9739e-06 prot_P16387 [cytoplasm] + 3.9739e-06 prot_P16451 [cytoplasm] + 3.9739e-06 prot_P32473 [cytoplasm] → acetyl-CoA [mitochondrion] + CO2 [mitochondrion] + NADH [mitochondrion]. pyruvate dehydrogenase (No1), encoded by PDB1 [YBR221C] and PDA1 [YER178W] and LPD1 [YFL018C] and PDX1 [YGR193C] and LAT1 [YNL071W].
- 5,10-methenyl-THF [mitochondrion] + H2O [mitochondrion] + 1.6898e-07 prot_P09624 [cytoplasm] + 1.6898e-07 prot_P39726 [cytoplasm] + 1.6898e-07 prot_P48015 [cytoplasm] + 1.6898e-07 prot_P49095 [cytoplasm] → 5-formyltetrahydrofolic acid [mitochondrion] + H+ [mitochondrion]. tetrahydrofolate aminomethyltransferase (No1), encoded by GCV3 [YAL044C] and GCV1 [YDR019C] and LPD1 [YFL018C] and GCV2 [YMR189W].
- H+ [mitochondrion] + L-glycine [mitochondrion] + lipoamide [mitochondrion] + 4.2801e-07 prot_P09624 [cytoplasm] + 4.2801e-07 prot_P39726 [cytoplasm] + 4.2801e-07 prot_P48015 [cytoplasm] + 4.2801e-07 prot_P49095 [cytoplasm] → CO2 [mitochondrion] + S(8)-aminomethyldihydrolipoamide [mitochondrion]. glycine-cleavage complex (lipoamide) (No1), encoded by GCV3 [YAL044C] and GCV1 [YDR019C] and LPD1 [YFL018C] and GCV2 [YMR189W].
- S(8)-aminomethyldihydrolipoamide [mitochondrion] + THF [mitochondrion] + 1.6898e-07 prot_P09624 [cytoplasm] + 1.6898e-07 prot_P39726 [cytoplasm] + 1.6898e-07 prot_P48015 [cytoplasm] + 1.6898e-07 prot_P49095 [cytoplasm] → 5,10-methylenetetrahydrofolate [mitochondrion] + ammonium [mitochondrion] + dihydrolipoamide [mitochondrion]. glycine-cleavage system (lipoamide) (No1), encoded by GCV3 [YAL044C] and GCV1 [YDR019C] and LPD1 [YFL018C] and GCV2 [YMR189W].
- dihydrolipoamide + NAD → pmet_r_0505 in the mitochondrion. glycine-cleavage complex (lipoamide) (arm), encoded by (GCV3 [YAL044C] and GCV1 [YDR019C] and LPD1 [YFL018C] and GCV2 [YMR189W]) or (KGD2 [YDR148C] and LPD1 [YFL018C] and KGD1 [YIL125W]).
- 3.0899e-07 prot_P09624 [cytoplasm] + 3.0899e-07 prot_P39726 [cytoplasm] + 3.0899e-07 prot_P48015 [cytoplasm] + 3.0899e-07 prot_P49095 [cytoplasm] + pmet_r_0505 [mitochondrion] → H+ [mitochondrion] + lipoamide [mitochondrion] + NADH [mitochondrion]. glycine-cleavage complex (lipoamide) (No1), encoded by GCV3 [YAL044C] and GCV1 [YDR019C] and LPD1 [YFL018C] and GCV2 [YMR189W].
- 2-oxoglutarate [mitochondrion] + H+ [mitochondrion] + lipoamide [mitochondrion] + 9.992e-06 prot_P09624 [cytoplasm] + 9.992e-06 prot_P19262 [cytoplasm] + 9.992e-06 prot_P20967 [cytoplasm] → CO2 [mitochondrion] + S(8)-succinyldihydrolipoamide [mitochondrion]. oxoglutarate dehydrogenase (lipoamide) (No1), encoded by KGD2 [YDR148C] and LPD1 [YFL018C] and KGD1 [YIL125W].
- CoA [mitochondrion] + S(8)-succinyldihydrolipoamide [mitochondrion] + 9.992e-06 prot_P09624 [cytoplasm] + 9.992e-06 prot_P19262 [cytoplasm] + 9.992e-06 prot_P20967 [cytoplasm] → dihydrolipoamide [mitochondrion] + succinyl-CoA [mitochondrion]. oxoglutarate dehydrogenase (dihydrolipoamide S-succinyltransferase) (No1), encoded by KGD2 [YDR148C] and LPD1 [YFL018C] and KGD1 [YIL125W].
- 9.992e-06 prot_P09624 [cytoplasm] + pmet_r_0505 [mitochondrion] + 9.992e-06 prot_P19262 [cytoplasm] + 9.992e-06 prot_P20967 [cytoplasm] → H+ [mitochondrion] + lipoamide [mitochondrion] + NADH [mitochondrion]. glycine-cleavage complex (lipoamide) (No2), encoded by KGD2 [YDR148C] and LPD1 [YFL018C] and KGD1 [YIL125W].
- H+ [mitochondrion] + L-glycine [mitochondrion] + lipoylprotein [mitochondrion] + 1.6898e-07 prot_P09624 [cytoplasm] + 1.6898e-07 prot_P39726 [cytoplasm] + 1.6898e-07 prot_P48015 [cytoplasm] + 1.6898e-07 prot_P49095 [cytoplasm] → CO2 [mitochondrion] + S(8)-aminomethyldihydrolipoylprotein [mitochondrion]. glycine-cleavage complex (lipoylprotein) (No1), encoded by GCV3 [YAL044C] and GCV1 [YDR019C] and LPD1 [YFL018C] and GCV2 [YMR189W].
- S(8)-aminomethyldihydrolipoylprotein [mitochondrion] + THF [mitochondrion] + 1.6898e-07 prot_P09624 [cytoplasm] + 1.6898e-07 prot_P39726 [cytoplasm] + 1.6898e-07 prot_P48015 [cytoplasm] + 1.6898e-07 prot_P49095 [cytoplasm] → 5,10-methylenetetrahydrofolate [mitochondrion] + ammonium [mitochondrion] + dihydrolipoylprotein [mitochondrion]. glycine-cleavage complex (lipoylprotein) (No1), encoded by GCV3 [YAL044C] and GCV1 [YDR019C] and LPD1 [YFL018C] and GCV2 [YMR189W].
- dihydrolipoylprotein [mitochondrion] + NAD [mitochondrion] + 1.6898e-07 prot_P09624 [cytoplasm] + 1.6898e-07 prot_P39726 [cytoplasm] + 1.6898e-07 prot_P48015 [cytoplasm] + 1.6898e-07 prot_P49095 [cytoplasm] → H+ [mitochondrion] + lipoylprotein [mitochondrion] + NADH [mitochondrion]. glycine-cleavage complex (lipoylprotein) (No1), encoded by GCV3 [YAL044C] and GCV1 [YDR019C] and LPD1 [YFL018C] and GCV2 [YMR189W].
- alpha-D-ribose 1-phosphate(2-) → pmet_r_0907 in the cytoplasm. phosphopentomutase (arm), encoded by PGM1 [YKL127W] or PGM2 [YMR105C] or PRM15 [YMR278W].
- 1.292e-06 prot_P33401 + pmet_r_0907 → ribose-5-phosphate in the cytoplasm. phosphopentomutase (No1), encoded by PGM1 [YKL127W].
- ribose-5-phosphate → pmet_r_0907_REV in the cytoplasm. phosphopentomutase (reversible) (arm), encoded by PGM1 [YKL127W] or PGM2 [YMR105C] or PRM15 [YMR278W].
- 1.292e-06 prot_P33401 + pmet_r_0907_REV → alpha-D-ribose 1-phosphate(2-) in the cytoplasm. phosphopentomutase (reversible) (No1), encoded by PGM1 [YKL127W].
- 1.292e-06 prot_P37012 + pmet_r_0907_REV → alpha-D-ribose 1-phosphate(2-) in the cytoplasm. phosphopentomutase (reversible) (No2), encoded by PGM2 [YMR105C].
- 1.6057e-06 prot_Q03262 + pmet_r_0907_REV → alpha-D-ribose 1-phosphate(2-) in the cytoplasm. phosphopentomutase (reversible) (No3), encoded by PRM15 [YMR278W].
- 1.292e-06 prot_P37012 + pmet_r_0907 → ribose-5-phosphate in the cytoplasm. phosphopentomutase (No2), encoded by PGM2 [YMR105C].
- pmet_r_0907 + 1.6057e-06 prot_Q03262 → ribose-5-phosphate in the cytoplasm. phosphopentomutase (No3), encoded by PRM15 [YMR278W].
- UDP-D-glucose + 6.8083e-06 prot_P04397 → UDP-D-galactose in the cytoplasm. UDPglucose 4-epimerase (No1), encoded by GAL10 [YBR019C].
- UDP-D-galactose + 6.8083e-06 prot_P04397 → UDP-D-glucose in the cytoplasm. UDPglucose 4-epimerase (reversible) (No1), encoded by GAL10 [YBR019C].

Genes: PDC6, PDC1, PDC5, THI3, ACS1, ACS2, ADH2, ADH4, ADH3, ADH5, SFA1, ADH1, ADH7, YPR1, ADH6, HFD1, ALD3, ALD2, ALD6, ALD4, ALD5, FBA1, GPM1, ERR2, ENO1, ENO2, ERR3, ERR1, FBP1, PGI1, TDH3, TDH1, TDH2, GCV3, GCV1, LPD1, GCV2, KGD2, KGD1, NGK1, HXK1, HXK2, GLK1, PCK1, PFK2, PFK1, PGM2, PGM1, PGK1, YOR283W, PRM15, PDB1, PDA1, PDX1, LAT1, CDC19, PYK2, TPI1, GAL10, SHB17